One subsystem of Model Exported from COBRA Toolbox (emilpaulitz/PCM), a genome-scale metabolic model of an organism or community that the file does not name: 43 reactions and 20 genes.

1. ATP:L-aspartate 4-phosphotransferase, EC 2.7.2.4
   Adenosine 5-triphosphate + Aspartate + 42.631 prot_G00725 -> Adenosine 5-diphosphate + Aspartyl-4-phosphate  (chloroplast)
   Genes: ATYo_0_3G11090

2. L-Aspartate-4-semialdehyde:NADP+ oxidoreductase (phosphorylating) (reversible), EC 1.2.1.11
   NADPH + H+, proton + Aspartyl-4-phosphate + 0.447846 prot_standard -> NADP+ + Orthophosphate + Aspartate 4-semialdehyde  (chloroplast)

3. L-Homoserine:NAD+ oxidoreductase (reversible), EC 1.1.1.3
   NADH + H+, proton + Aspartate 4-semialdehyde + 0.157353 prot_G00997 -> Homoserine + NAD+  (chloroplast)
   Genes: ATYo_0_4G27170

4. H-Ser kinase, EC 2.7.1.39
   Adenosine 5-triphosphate + Homoserine + 0.216762 prot_G00506 -> Adenosine 5-diphosphate + H+, proton + O-Phosphohomoserine  (chloroplast)
   Genes: ATYo_0_2G17180

5. L-serine:pyruvate aminotransferase, EC 2.6.1.51
   Pyruvate + H+, proton + Serine + 0.447846 prot_standard -> L-Alanine + Hydroxypyruvate  (chloroplast)
   Note: Evidence and GPR from Uniprot or BRENDA

6. L-serine:pyruvate aminotransferase (reversible), EC 2.6.1.51
   L-Alanine + Hydroxypyruvate + 0.447846 prot_standard -> Pyruvate + H+, proton + Serine  (chloroplast)
   Note: Evidence and GPR from Uniprot or BRENDA

7. 3-Phospho-D-glycerate:NAD+ 2-oxidoreductase (reversible), EC 1.1.1.95
   NADH + H+, proton + 3-Phosphohydroxypyruvate + 0.00622726 prot_G00206 -> 3-Phosphoglycerate + NAD+  (chloroplast)
   Genes: ATYo_0_1G26710

8. 3-Phospho-D-glycerate:NAD+ 2-oxidoreductase, EC 1.1.1.95
   3-Phosphoglycerate + NAD+ + 0.103971 prot_G00206 -> NADH + H+, proton + 3-Phosphohydroxypyruvate  (chloroplast)
   Genes: ATYo_0_1G26710

9. 3-Phospho-D-glycerate:NAD+ 2-oxidoreductase (reversible), EC 1.1.1.95
   NADH + H+, proton + 3-Phosphohydroxypyruvate + 0.00581336 prot_G00677 -> 3-Phosphoglycerate + NAD+  (chloroplast)
   Genes: ATYo_0_3G28640

10. 3-Phospho-D-glycerate:NAD+ 2-oxidoreductase, EC 1.1.1.95
   3-Phosphoglycerate + NAD+ + 0.0970602 prot_G00677 -> NADH + H+, proton + 3-Phosphohydroxypyruvate  (chloroplast)
   Genes: ATYo_0_3G28640

11. 3-Phospho-D-glycerate:NAD+ 2-oxidoreductase (reversible), EC 1.1.1.95
   NADH + H+, proton + 3-Phosphohydroxypyruvate + 0.00591697 prot_G01165 -> 3-Phosphoglycerate + NAD+  (chloroplast)
   Genes: ATYo_0_4G41670

12. 3-Phospho-D-glycerate:NAD+ 2-oxidoreductase, EC 1.1.1.95
   3-Phosphoglycerate + NAD+ + 0.0987901 prot_G01165 -> NADH + H+, proton + 3-Phosphohydroxypyruvate  (chloroplast)
   Genes: ATYo_0_4G41670

13. L-homoserine:NADP+ oxidoreductase (reversible), EC 1.1.1.3
   NADPH + H+, proton + Aspartate 4-semialdehyde + 0.157353 prot_G00997 -> NADP+ + Homoserine  (chloroplast)
   Genes: ATYo_0_4G27170

14. L-Homoserine:NAD+ oxidoreductase, EC 1.1.1.3
   Homoserine + NAD+ + 0.157353 prot_G00997 -> NADH + H+, proton + Aspartate 4-semialdehyde  (chloroplast)
   Genes: ATYo_0_4G27170

15. p-cumic alcohol:NAD+ oxidoreductase (reversible), EC 1.2.1.8
   NADH + 2 H+, proton + Betaine + 3.55765 prot_Q9S795 -> H2O, water + Betaine aldehyde + NAD+  (chloroplast)
   Genes: At1g74920
   Note: Imported from aragem model, gpr from Uniprot

16. L-serine hydro-lyase (adding homocysteine; L-cystathionine-forming) (reversible), EC 4.2.1.22
   H2O, water + Cystathionine + 0.447846 prot_standard -> Homocysteine + Serine  (chloroplast)
   Note: Evidence and GPR from Uniprot or BRENDA

17. L-serine hydro-lyase (adding homocysteine; L-cystathionine-forming), EC 4.2.1.22
   Homocysteine + Serine + 0.447846 prot_standard -> H2O, water + Cystathionine  (chloroplast)
   Note: Evidence and GPR from Uniprot or BRENDA

18. O-phospho-L-homoserine phosphate-lyase (adding water;L-threonine-forming), EC 4.2.3.1
   H2O, water + O-Phosphohomoserine + 3.77722 prot_G00395 -> Orthophosphate + L-Threonine  (chloroplast)
   Genes: ATYo_0_1G65270

19. L-threonine acetaldehyde-lyase (glycine-forming), EC 4.1.2.48, 4.1.2.5
   L-Threonine + 0.447846 prot_standard -> Glycine + Acetaldehyde  (chloroplast)
   Note: Evidence and GPR from Uniprot or BRENDA

20. L-threonine acetaldehyde-lyase (glycine-forming) (reversible), EC 4.1.2.48, 4.1.2.5
   Glycine + Acetaldehyde + 0.447846 prot_standard -> L-Threonine  (chloroplast)
   Note: Evidence and GPR from Uniprot or BRENDA

21. L-threonine ammonia-lyase (2-oxobutanoate-forming), EC 4.3.1.19
   L-Threonine + 0.00838433 prot_G00774 -> 2-Oxobutanoate + Ammonia  (chloroplast)
   Genes: ATYo_0_3G18900

22. O-phospho-L-homoserine phosphate-lyase (adding water;L-threonine-forming), EC 4.2.3.1
   H2O, water + O-Phosphohomoserine + 3.83048 prot_G01137 -> Orthophosphate + L-Threonine  (chloroplast)
   Genes: ATYo_0_4G37250

23. p-cumic alcohol:NAD+ oxidoreductase, EC 1.2.1.8
   H2O, water + Betaine aldehyde + NAD+ + 4.5 prot_Q9S795 -> NADH + 2 H+, proton + Betaine  (chloroplast)
   Genes: At1g74920
   Note: Imported from aragem model, gpr from Uniprot

24. choline,reduced-ferredoxin:oxygen oxidoreductase, EC 1.14.15.7
   O2, oxygen + 2 H+, proton + Choline + 2 Reduced ferredoxin + 10158.4 prot_Q9SZR0 -> 2 H2O, water + 2 Oxidized ferredoxin + Betaine aldehyde  (chloroplast)
   Genes: At4g29890
   Note: Imported from aragem model, gpr from Uniprot

25. p-cumic alcohol:NADP+ oxidoreductase, EC 1.2.1.8
   H2O, water + NADP+ + Betaine aldehyde + 4.5 prot_Q9S795 -> NADPH + 2 H+, proton + Betaine  (chloroplast)
   Genes: At1g74920
   Note: Imported from aragem model, gpr from Uniprot

26. L-serine ammonia-lyase, EC 4.3.1.19, 4.3.1.17
   Serine + 0.00838433 prot_G00774 -> Pyruvate + Ammonia  (chloroplast)
   Genes: ATYo_0_3G18900

27. L-serine hydro-lyase [adding 1-C-(indol-3-yl)glycerol 3-phosphate; L-tryptophan and glyceraldehyde-3-phosphate-forming], EC 4.2.1.20
   Indoleglycerol phosphate + Serine + 127.782 prot_G00939 + 185.546 prot_G01170 -> H2O, water + L-Tryptophan + 2 H+, proton + Glyceraldehyde 3-phosphate  (chloroplast)
   Genes: ATYo_0_3G49710 and ATYo_0_4G34480

28. L-serine hydro-lyase [adding 1-C-(indol-3-yl)glycerol 3-phosphate; L-tryptophan and glyceraldehyde-3-phosphate-forming], EC 4.2.1.20
   Indoleglycerol phosphate + Serine + 127.782 prot_G00939 + 196.417 prot_G01301 -> H2O, water + L-Tryptophan + 2 H+, proton + Glyceraldehyde 3-phosphate  (chloroplast)
   Genes: ATYo_0_3G49710 and ATYo_0_5G53600

29. L-Aspartate-4-semialdehyde:NADP+ oxidoreductase (phosphorylating), EC 1.2.1.11
   NADP+ + Orthophosphate + Aspartate 4-semialdehyde + 0.447846 prot_standard -> NADPH + H+, proton + Aspartyl-4-phosphate  (chloroplast)

30. L-homoserine:NADP+ oxidoreductase, EC 1.1.1.3
   NADP+ + Homoserine + 0.157353 prot_G00997 -> NADPH + H+, proton + Aspartate 4-semialdehyde  (chloroplast)
   Genes: ATYo_0_4G27170

31. 3-Phosphoserine:2-oxoglutarate aminotransferase (reversible), EC 2.6.1.52
   Glutamate + 3-Phosphohydroxypyruvate + 0.748182 prot_G00466 -> alpha-Ketoglutarate, 2-Oxoglutarate + O-Phosphoserine  (chloroplast)
   Genes: ATYo_0_2G17500

32. 3-Phosphoserine:2-oxoglutarate aminotransferase, EC 2.6.1.52
   alpha-Ketoglutarate, 2-Oxoglutarate + O-Phosphoserine + 0.748182 prot_G00466 -> Glutamate + 3-Phosphohydroxypyruvate  (chloroplast)
   Genes: ATYo_0_2G17500

33. 3-Phosphoserine:2-oxoglutarate aminotransferase (reversible), EC 2.6.1.52
   Glutamate + 3-Phosphohydroxypyruvate + 0.757377 prot_G01132 -> alpha-Ketoglutarate, 2-Oxoglutarate + O-Phosphoserine  (chloroplast)
   Genes: ATYo_0_4G43080

34. 3-Phosphoserine:2-oxoglutarate aminotransferase, EC 2.6.1.52
   alpha-Ketoglutarate, 2-Oxoglutarate + O-Phosphoserine + 0.757377 prot_G01132 -> Glutamate + 3-Phosphohydroxypyruvate  (chloroplast)
   Genes: ATYo_0_4G43080

35. D-phosphoglycerate 2,3-phosphomutase (reversible), EC 5.4.2.11, 5.4.2.12
   3-Phosphoglycerate + 0.0163805 prot_G00258 -> 2-Phosphoglycerate  (chloroplast)
   Genes: ATYo_0_1G30790

36. D-phosphoglycerate 2,3-phosphomutase, EC 5.4.2.11, 5.4.2.12
   2-Phosphoglycerate + 0.00271302 prot_G00258 -> 3-Phosphoglycerate  (chloroplast)
   Genes: ATYo_0_1G30790

37. D-phosphoglycerate 2,3-phosphomutase (reversible), EC 5.4.2.11, 5.4.2.12
   3-Phosphoglycerate + 0.016358 prot_G00321 -> 2-Phosphoglycerate  (chloroplast)
   Genes: ATYo_0_1G70230

38. D-phosphoglycerate 2,3-phosphomutase, EC 5.4.2.11, 5.4.2.12
   2-Phosphoglycerate + 0.00270929 prot_G00321 -> 3-Phosphoglycerate  (chloroplast)
   Genes: ATYo_0_1G70230

39. D-glycerate:NAD+ 2-oxidoreductase, EC 1.1.1.26, 1.1.1.29, 1.1.1.81
   NADH + Hydroxypyruvate + 0.447846 prot_standard -> Glycerate + NAD+  (chloroplast)
   Note: Imported from aragem model, gpr from Uniprot

40. D-glycerate:NADP+ 2-oxidoreductase, EC 1.1.1.79, 1.1.1.81
   NADPH + Hydroxypyruvate + 0.161457 prot_F4I907 -> NADP+ + Glycerate  (chloroplast)
   Genes: At1g17650
   Note: Imported from aragem model, gpr from Uniprot

41. ATP:L-aspartate 4-phosphotransferase, EC 2.7.2.4
   Adenosine 5-triphosphate + Aspartate + 69.8473 prot_G00997 -> Adenosine 5-diphosphate + Aspartyl-4-phosphate  (chloroplast)
   Genes: ATYo_0_4G27170

42. ATP:L-aspartate 4-phosphotransferase, EC 2.7.2.4
   Adenosine 5-triphosphate + Aspartate + 43.3834 prot_G01387 -> Adenosine 5-diphosphate + Aspartyl-4-phosphate  (chloroplast)
   Genes: ATYo_0_5G21060

43. choline dehydrogenase, EC 1.1.1.1
   Choline + NAD+ + 0.447846 prot_standard -> NADH + H+, proton + Betaine aldehyde  (chloroplast)
   Note: Imported from aragem model, gpr from Uniprot

Subsystem: Glycine, serine and threonine metabolism